# Fatty Acid Biosynthesis (SMP0430235)

Organism: Haemophilus sputorum CCUG 13788
Category: Metabolite Pathway / Metabolic
Propagated by homology from SMP0000919

## Description
The fatty acid biosynthesis starts from acetyl-CoA reacting either with a holo-[acp] through a 3-oxoacyl-[acp] synthase 3 resulting in an acetyl-[acp] or react with hydrogen carbonate through an ATP driven acetyl-CoA carboxylase resulting in a malonyl-CoA. Malonyl-CoA reacts with a holo-acp] through a malonyl-CoA-ACP transacylase resulting in a malonyl-[acp]. This compound can react with a KASI protein resulting in an acetyl-[acp]. A malonyl-[acp] can also react with an acetyl-[acp] through KASI and KASII or with acetyl-CoA through a beta-ketoacyl-ACP synthase to produce an acetoacetyl-[acp]. An acetoacetyl-[acp] is also known as a 3-oxoacyl-[acp]. A 3-oxoacyl-[acp] is reduced through a NDPH mediated 3-oxoacyl-[acp] reductase resulting in a (3R)-3-hydroxyacyl-[acp] (R3 hydroxydecanoyl-[acp]) which can either join the fatty acid metabolism, be dehydrated by an 3R-hydroxymyristoyl-[acp] dehydratase to produce a trans-2-enoyl-[acp] or be dehydrated by a hydroxydecanoyl-[acp] to produce a trans-delta2 decenoyl-[acp]. Trans-2-enoyl-[acp] is reduced by a NADH driven enoyl-[acp] reductase resulting in a 2,3,4-saturated fatty acyl-[acp]. This product then reacts with malonyl-[acp] through KASI and KASII resulting in a holo-acyl carrier protein and a 3- oxoacyl-[acp]. Trans-delta2 decenoyl-[acp] reacts with a 3-hydroxydecanoyl-[acp] dehydrase producing a cis-delta 3-decenoyl-ACP. This product then reacts with KASI to produce a 3-oxo-cis-delta5-dodecenoyl-[acp], which in turn is reduced by a NADPH driven 3-oxoacyl-[acp] resulting in a 3R-hydroxy cis delta5-dodecenoyl-acp. This product is dehydrated by a (3R)-hydroxymyristoyl-[acp] dehydratase resulting in a trans-delta 3- cis-delta 5-dodecenoyl-[acp] which in turn is reduced by a NADH driven enoyl-[acp] reductase resulting in a cis-delta5-dodecenoyl-acp which becomes a metabolite of fatty acid metabolism